One subsystem of Gemmata_massiliana (AuReMe/HoloInteract), a genome-scale metabolic model of Gemmata massiliana: 3 reactions and 4 genes.

1. citrate synthase
   acetyl-CoA + H2O + oxaloacetate => citrate + coenzyme A + H+  (cytosol)
   Genes: (SOIL9_RS09340) or (SOIL9_RS18975)

2. NADP-dependent isocitrate dehydrogenase
   D-threo-isocitrate + NADP+ <=> 2-oxoglutarate + CO2 + NADPH  (cytosol)
   Genes: SOIL9_RS37865

3. pyruvate, phosphate dikinase
   pyruvate + phosphate + ATP <=> H+ + phosphoenolpyruvate + AMP + diphosphate  (cytosol)
   Genes: SOIL9_RS07975

Genes: SOIL9_RS09340, SOIL9_RS18975, SOIL9_RS37865, SOIL9_RS07975

Subsystem: L-glutamine biosynthesis III